Biosynthesis of secondary metabolites - Blattabacterium sp. (Mastotermes darwiniensis)
KEGG pathway bmm01110
Organism: Blattabacterium sp. (Mastotermes darwiniensis) (Prokaryotes > Bacteria > Bacteroidota > Blattabacterium)
Derived from the reference map by orthology, which does not show that the pathway is active here.
Class: Pathway map

## Histidine biosynthesis, PRPP => histidine (module M00026, complete in this genome)
1. 5-Phospho-alpha-D-ribose 1-diphosphate <=> 1-(5-Phospho-D-ribosyl)-ATP. 1-(5-Phospho-D-ribosyl)-ATP + Diphosphate <=> ATP + 5-Phospho-alpha-D-ribose 1-diphosphate (R01071, EC 2.4.2.17). Catalysed by ATP phosphoribosyltransferase: hisG (MADAR_157).
2. 1-(5-Phospho-D-ribosyl)-ATP <=> Phosphoribosyl-AMP. 1-(5-Phospho-D-ribosyl)-ATP + H2O <=> Phosphoribosyl-AMP + Diphosphate (R04035, EC 3.6.1.31). Catalysed by phosphoribosyl-AMP cyclohydrolase / phosphoribosyl-ATP pyrophosphohydrolase: hisI (MADAR_164).
3. Phosphoribosyl-AMP <=> 5-(5-Phospho-D-ribosylaminoformimino)-1-(5-phosphoribosyl)-imidazole-4-carboxamide. Phosphoribosyl-AMP + H2O <=> 5-(5-Phospho-D-ribosylaminoformimino)-1-(5-phosphoribosyl)-imidazole-4-carboxamide (R04037, EC 3.5.4.19). Catalysed by phosphoribosyl-AMP cyclohydrolase / phosphoribosyl-ATP pyrophosphohydrolase: hisI.
4. 5-(5-Phospho-D-ribosylaminoformimino)-1-(5-phosphoribosyl)-imidazole-4-carboxamide <=> N-(5'-Phospho-D-1'-ribulosylformimino)-5-amino-1-(5''-phospho-D-ribosyl)-4-imidazolecarboxamide (R04640, EC 5.3.1.16). Catalysed by phosphoribosylformimino-5-aminoimidazole carboxamide ribotide isomerase: hisA (MADAR_162).
5. N-(5'-Phospho-D-1'-ribulosylformimino)-5-amino-1-(5''-phospho-D-ribosyl)-4-imidazolecarboxamide <=> D-erythro-1-(Imidazol-4-yl)glycerol 3-phosphate. N-(5'-Phospho-D-1'-ribulosylformimino)-5-amino-1-(5''-phospho-D-ribosyl)-4-imidazolecarboxamide + L-Glutamine <=> D-erythro-1-(Imidazol-4-yl)glycerol 3-phosphate + 1-(5'-Phosphoribosyl)-5-amino-4-imidazolecarboxamide + L-Glutamate (R04558, EC 4.3.2.10). Catalysed by imidazole glycerol-phosphate synthase subunit HisF: hisF (MADAR_163); imidazole glycerol-phosphate synthase subunit HisH: hisH (MADAR_161).
6. D-erythro-1-(Imidazol-4-yl)glycerol 3-phosphate <=> 3-(Imidazol-4-yl)-2-oxopropyl phosphate. D-erythro-1-(Imidazol-4-yl)glycerol 3-phosphate <=> 3-(Imidazol-4-yl)-2-oxopropyl phosphate + H2O (R03457, EC 4.2.1.19). Catalysed by imidazoleglycerol-phosphate dehydratase / histidinol-phosphatase: hisB (MADAR_160).
7. 3-(Imidazol-4-yl)-2-oxopropyl phosphate <=> L-Histidinol phosphate. L-Histidinol phosphate + 2-Oxoglutarate <=> 3-(Imidazol-4-yl)-2-oxopropyl phosphate + L-Glutamate (R03243, EC 2.6.1.9). Catalysed by histidinol-phosphate aminotransferase: hisC (MADAR_159).
8. L-Histidinol phosphate <=> L-Histidinol. L-Histidinol phosphate + H2O <=> L-Histidinol + Orthophosphate (R03013, EC 3.1.3.15). Catalysed by imidazoleglycerol-phosphate dehydratase / histidinol-phosphatase: hisB.
9. L-Histidinol <=> L-Histidinal. L-Histidinol + NAD+ <=> L-Histidinal + NADH + H+ (R03012, EC 1.1.1.23). Catalysed by histidinol dehydrogenase: hisD (MADAR_158).
10. L-Histidinal <=> L-Histidine. L-Histidinal + H2O + NAD+ <=> L-Histidine + NADH + H+ (R01163, EC 1.1.1.23). Catalysed by histidinol dehydrogenase: hisD.

## Cysteine biosynthesis, serine => cysteine (module M00021, complete in this genome)
1. L-Serine <=> O-Acetyl-L-serine. L-Serine + Acetyl-CoA <=> O-Acetyl-L-serine + CoA (R00586, EC 2.3.1.30). Catalysed by serine O-acetyltransferase: cysE (MADAR_339).
2. O-Acetyl-L-serine + Hydrogen sulfide <=> L-Cysteine. O-Acetyl-L-serine + Hydrogen sulfide <=> L-Cysteine + Acetate (R00897, EC 2.5.1.47). Catalysed by cysteine synthase: cysK (MADAR_338).

## Lysine biosynthesis, DAP aminotransferase pathway, aspartate => lysine (module M00527, partly present)
1. L-Aspartate <=> 4-Phospho-L-aspartate. ATP + L-Aspartate <=> ADP + 4-Phospho-L-aspartate (R00480, EC 2.7.2.4). Catalysed by bifunctional aspartokinase / homoserine dehydrogenase 1: thrA (MADAR_223).
2. 4-Phospho-L-aspartate <=> L-Aspartate 4-semialdehyde. L-Aspartate 4-semialdehyde + Orthophosphate + NADP+ <=> 4-Phospho-L-aspartate + NADPH + H+ (R02291, EC 1.2.1.11). Catalysed by aspartate-semialdehyde dehydrogenase: asd (MADAR_318).
3. L-Aspartate 4-semialdehyde <=> (2S,4S)-4-Hydroxy-2,3,4,5-tetrahydrodipicolinate. L-Aspartate 4-semialdehyde + Pyruvate <=> (2S,4S)-4-Hydroxy-2,3,4,5-tetrahydrodipicolinate + H2O (R10147, EC 4.3.3.7). Catalysed by 4-hydroxy-tetrahydrodipicolinate synthase: dapA (MADAR_404).
4. (2S,4S)-4-Hydroxy-2,3,4,5-tetrahydrodipicolinate <=> 2,3,4,5-Tetrahydrodipicolinate. 2,3,4,5-Tetrahydrodipicolinate + NAD+ + H2O <=> (2S,4S)-4-Hydroxy-2,3,4,5-tetrahydrodipicolinate + NADH + H+ (R04198, EC 1.17.1.8). Catalysed by 4-hydroxy-tetrahydrodipicolinate reductase: dapB (MADAR_272). Alternatively: 2,3,4,5-Tetrahydrodipicolinate + NADP+ + H2O <=> (2S,4S)-4-Hydroxy-2,3,4,5-tetrahydrodipicolinate + NADPH + H+ (R04199, EC 1.17.1.8). Catalysed by 4-hydroxy-tetrahydrodipicolinate reductase: dapB.
5. 2,3,4,5-Tetrahydrodipicolinate <=> LL-2,6-Diaminoheptanedioate. LL-2,6-Diaminoheptanedioate + 2-Oxoglutarate <=> 2,3,4,5-Tetrahydrodipicolinate + L-Glutamate + H2O (R07613, EC 2.6.1.83). Catalysed by LL-diaminopimelate aminotransferase: tyrB (MADAR_075).
6. LL-2,6-Diaminoheptanedioate <=> meso-2,6-Diaminoheptanedioate (R02735, EC 5.1.1.7). Catalysed by diaminopimelate epimerase: dapF (MADAR_128).
7. meso-2,6-Diaminoheptanedioate <=> L-Lysine. Reaction R00451. No gene is listed for this step.

## Menaquinone biosynthesis, chorismate (+ polyprenyl-PP) => menaquinol (module M00116, partly present)
1. Chorismate <=> Isochorismate (R01717, EC 5.4.4.2). Catalysed by isochorismate synthase: entC (MADAR_421).
2. Isochorismate <=> 2-Succinyl-5-enolpyruvyl-6-hydroxy-3-cyclohexene-1-carboxylate. Isochorismate + 2-Oxoglutarate <=> 2-Succinyl-5-enolpyruvyl-6-hydroxy-3-cyclohexene-1-carboxylate + CO2 (R08165, EC 2.2.1.9). Catalysed by 2-succinyl-5-enolpyruvyl-6-hydroxy-3-cyclohexene-1-carboxylate synthase: menD (MADAR_549).
3. 2-Succinyl-5-enolpyruvyl-6-hydroxy-3-cyclohexene-1-carboxylate <=> (1R,6R)-6-Hydroxy-2-succinylcyclohexa-2,4-diene-1-carboxylate. Reaction R08166. No gene is listed for this step.
4. (1R,6R)-6-Hydroxy-2-succinylcyclohexa-2,4-diene-1-carboxylate <=> 2-Succinylbenzoate. Reaction R04031. No gene is listed for this step.
5. 2-Succinylbenzoate <=> 2-Succinylbenzoyl-CoA. ATP + 2-Succinylbenzoate + CoA <=> AMP + Diphosphate + 2-Succinylbenzoyl-CoA (R04030, EC 6.2.1.26). Catalysed by o-succinylbenzoate---CoA ligase: menE (MADAR_344).
6. 2-Succinylbenzoyl-CoA <=> 1,4-Dihydroxy-2-naphthoyl-CoA. 2-Succinylbenzoyl-CoA <=> 1,4-Dihydroxy-2-naphthoyl-CoA + H2O (R07263, EC 4.1.3.36). Catalysed by naphthoate synthase: menB (MADAR_348).
7. 1,4-Dihydroxy-2-naphthoyl-CoA <=> 1,4-Dihydroxy-2-naphthoate. 1,4-Dihydroxy-2-naphthoyl-CoA + H2O <=> 1,4-Dihydroxy-2-naphthoate + CoA (R07262, EC 3.1.2.28). Catalysed by 1,4-dihydroxy-2-naphthoyl-CoA hydrolase: MADAR_422.
8. 1,4-Dihydroxy-2-naphthoate + all-trans-Polyprenyl diphosphate <=> Demethylmenaquinol. all-trans-Polyprenyl diphosphate + 1,4-Dihydroxy-2-naphthoate <=> Demethylmenaquinol + Diphosphate + CO2 (R10757, EC 2.5.1.74). Catalysed by 1,4-dihydroxy-2-naphthoate polyprenyltransferase: menA (MADAR_347).
9. Demethylmenaquinol <=> Menaquinol. Reaction R09736. No gene is listed for this step.

## Shikimate pathway, phosphoenolpyruvate + erythrose-4P => chorismate (module M00022, partly present)
1. Phosphoenolpyruvate + D-Erythrose 4-phosphate <=> 2-Dehydro-3-deoxy-D-arabino-heptonate 7-phosphate. Reaction R01826. No gene is listed for this step.
2. 2-Dehydro-3-deoxy-D-arabino-heptonate 7-phosphate <=> 3-Dehydroquinate. 2-Dehydro-3-deoxy-D-arabino-heptonate 7-phosphate <=> 3-Dehydroquinate + Orthophosphate (R03083, EC 4.2.3.4). Catalysed by 3-dehydroquinate synthase: aroB (MADAR_217).
3. 3-Dehydroquinate <=> 3-Dehydroshikimate. 3-Dehydroquinate <=> 3-Dehydroshikimate + H2O (R03084, EC 4.2.1.10). Catalysed by 3-dehydroquinate dehydratase II: aroD (MADAR_529).
4. 3-Dehydroshikimate <=> Shikimate. Reaction R02413. No gene is listed for this step.
5. Shikimate <=> Shikimate 3-phosphate. ATP + Shikimate <=> ADP + Shikimate 3-phosphate (R02412, EC 2.7.1.71). Catalysed by shikimate kinase: aroK (MADAR_154).
6. Shikimate 3-phosphate <=> 5-O-(1-Carboxyvinyl)-3-phosphoshikimate. Phosphoenolpyruvate + Shikimate 3-phosphate <=> Orthophosphate + 5-O-(1-Carboxyvinyl)-3-phosphoshikimate (R03460, EC 2.5.1.19). Catalysed by 3-phosphoshikimate 1-carboxyvinyltransferase: aroA (MADAR_137).
7. 5-O-(1-Carboxyvinyl)-3-phosphoshikimate <=> Chorismate. 5-O-(1-Carboxyvinyl)-3-phosphoshikimate <=> Chorismate + Orthophosphate (R01714, EC 4.2.3.5). Catalysed by chorismate synthase: aroC (MADAR_428).

## Glyoxylate cycle (module M00012, partly present)
1. Acetyl-CoA + Oxaloacetate <=> Citrate. Citrate + CoA <=> Acetyl-CoA + H2O + Oxaloacetate (R00351, EC 2.3.3.1). Catalysed by citrate synthase: gltA (MADAR_261).
2. Citrate <=> cis-Aconitate. Citrate <=> cis-Aconitate + H2O (R01325, EC 4.2.1.3). Catalysed by aconitate hydratase A / 2-methylisocitrate dehydratase: acnA (MADAR_586).
3. cis-Aconitate <=> Isocitrate. Isocitrate <=> cis-Aconitate + H2O (R01900, EC 4.2.1.3). Catalysed by aconitate hydratase A / 2-methylisocitrate dehydratase: acnA.
4. Isocitrate <=> Glyoxylate. Reaction R00479. No gene is listed for this step.
5. Acetyl-CoA + Glyoxylate => (S)-Malate. Reaction R00472 or R00473 then R10612. No gene is listed for this step.
6. (S)-Malate <=> Oxaloacetate. (S)-Malate + NAD+ <=> Oxaloacetate + NADH + H+ (R00342, EC 1.1.1.37). Catalysed by malate dehydrogenase: mdh (MADAR_023).

## Threonine biosynthesis, aspartate => homoserine => threonine (module M00018, partly present)
1. L-Aspartate <=> 4-Phospho-L-aspartate. Reaction R00480 (thrA), as in step 1 of module M00527.
2. 4-Phospho-L-aspartate <=> L-Aspartate 4-semialdehyde. Reaction R02291 (asd), as in step 2 of module M00527.
3. L-Aspartate 4-semialdehyde <=> L-Homoserine. L-Homoserine + NAD+ <=> L-Aspartate 4-semialdehyde + NADH + H+ (R01773, EC 1.1.1.3). Catalysed by bifunctional aspartokinase / homoserine dehydrogenase 1: thrA. Alternatively: L-Homoserine + NADP+ <=> L-Aspartate 4-semialdehyde + NADPH + H+ (R01775, EC 1.1.1.3). Catalysed by bifunctional aspartokinase / homoserine dehydrogenase 1: thrA.
4. L-Homoserine <=> O-Phospho-L-homoserine. Reaction R01771. No gene is listed for this step.
5. O-Phospho-L-homoserine <=> L-Threonine. Reaction R01466. No gene is listed for this step.

## Phenylalanine biosynthesis, chorismate => phenylpyruvate => phenylalanine (module M00024, partly present)
1. Chorismate <=> Prephenate (R01715, EC 5.4.99.5). Catalysed by chorismate mutase: MADAR_077.
2. Prephenate <=> Phenylpyruvate. Prephenate <=> Phenylpyruvate + H2O + CO2 (R01373, EC 4.2.1.51). Catalysed by prephenate dehydratase: pheA (MADAR_074).
3. Phenylpyruvate <=> L-Phenylalanine. L-Phenylalanine + 2-Oxoglutarate <=> Phenylpyruvate + L-Glutamate (R00694, EC 2.6.1.1, 2.6.1.9). Catalysed by aspartate aminotransferase: aspC (MADAR_088); histidinol-phosphate aminotransferase: hisC.

## Further reactions
  Isopentenyl diphosphate <=> Dimethylallyl diphosphate (R01123, EC 5.3.3.2). Catalysed by isopentenyl-diphosphate Delta-isomerase: idi (MADAR_423).
  3-Methyl-2-oxobutanoic acid <=> L-Valine. L-Valine + 2-Oxoglutarate <=> 3-Methyl-2-oxobutanoic acid + L-Glutamate (R01214, EC 2.6.1.42). Catalysed by branched-chain amino acid aminotransferase: ilvE (MADAR_179).
  (S)-3-Methyl-2-oxopentanoic acid <=> L-Isoleucine. L-Isoleucine + 2-Oxoglutarate <=> (S)-3-Methyl-2-oxopentanoic acid + L-Glutamate (R02199, EC 2.6.1.42). Catalysed by branched-chain amino acid aminotransferase: ilvE.
  L-Glutamate <=> L-Glutamyl-tRNA(Glu). tRNA(Glu) + L-Glutamate + ATP <=> L-Glutamyl-tRNA(Glu) + Diphosphate + AMP (R05578, EC 6.1.1.17). Catalysed by glutamyl-tRNA synthetase: gltX (MADAR_069).
  Porphobilinogen <=> Hydroxymethylbilane. 4 Porphobilinogen + H2O <=> Hydroxymethylbilane + 4 Ammonia (R00084, EC 2.5.1.61). Catalysed by hydroxymethylbilane synthase: hemC (MADAR_288).
  Hydroxymethylbilane <=> Uroporphyrinogen III. Hydroxymethylbilane <=> Uroporphyrinogen III + H2O (R03165, EC 4.2.1.75). Catalysed by uroporphyrinogen-III synthase: hemD (MADAR_291).
  Glycine <=> Ammonia. Glycine + Tetrahydrofolate + NAD+ <=> 5,10-Methylenetetrahydrofolate + Ammonia + CO2 + NADH + H+ (R01221, EC 1.4.1.27). Catalysed by glycine cleavage system P protein (glycine dehydrogenase): gcvP (MADAR_024); dihydrolipoyl dehydrogenase: lpd (MADAR_399), lpdA (MADAR_464); glycine cleavage system T protein (aminomethyltransferase): gcvT (MADAR_425); glycine cleavage system H protein: gcvH (MADAR_149).
  D-Ribulose 5-phosphate <=> L-3,4-Dihydroxybutan-2-one 4-phosphate. D-Ribulose 5-phosphate <=> L-3,4-Dihydroxybutan-2-one 4-phosphate + Formate (R07281, EC 4.1.99.12). Catalysed by 3,4-dihydroxy 2-butanone 4-phosphate synthase: ribB (MADAR_058).
  5-Amino-6-(1-D-ribitylamino)uracil + L-3,4-Dihydroxybutan-2-one 4-phosphate <=> 6,7-Dimethyl-8-(D-ribityl)lumazine. 5-Amino-6-(1-D-ribitylamino)uracil + L-3,4-Dihydroxybutan-2-one 4-phosphate <=> 6,7-Dimethyl-8-(D-ribityl)lumazine + 2 H2O + Orthophosphate (R04457, EC 2.5.1.78). Catalysed by 6,7-dimethyl-8-ribityllumazine synthase: ribE (MADAR_268).
  6,7-Dimethyl-8-(D-ribityl)lumazine <=> Riboflavin. 2 6,7-Dimethyl-8-(D-ribityl)lumazine <=> Riboflavin + 5-Amino-6-(1-D-ribitylamino)uracil (R00066, EC 2.5.1.9). Catalysed by riboflavin synthase: ribC (MADAR_536).
  Riboflavin <=> FMN. ATP + Riboflavin <=> ADP + FMN (R00549, EC 2.7.1.26). Catalysed by riboflavin kinase / FMN adenylyltransferase: ribF (MADAR_540).
  FMN <=> FAD. ATP + FMN <=> Diphosphate + FAD (R00161, EC 2.7.7.2). Catalysed by riboflavin kinase / FMN adenylyltransferase: ribF.
  D-Mannose 6-phosphate <=> D-Mannose 1-phosphate (R01818, EC 5.4.2.8). Catalysed by phosphomannomutase: MADAR_455.
  Uroporphyrinogen III <=> Precorrin 2. 2 S-Adenosyl-L-methionine + Uroporphyrinogen III <=> 2 S-Adenosyl-L-homocysteine + Precorrin 2 (R03194, EC 2.1.1.107). Catalysed by uroporphyrin-III C-methyltransferase: cysG (MADAR_337).
  Anthraniloyl-CoA <=> 2-Methylquinolin-4-ol. Anthraniloyl-CoA + 2 Malonyl-CoA <=> 2-Methylquinolin-4-ol + 3 CO2 + 3 CoA (R12049, EC 2.3.1.-). Catalysed by acyl carrier protein: acpP (MADAR_534).
  L-Methionine <=> S-Adenosyl-L-methionine. Orthophosphate + Diphosphate + S-Adenosyl-L-methionine <=> ATP + L-Methionine + H2O (R00177, EC 2.5.1.6). Catalysed by S-adenosylmethionine synthetase: metK (MADAR_078).
  ADP-glucose <=> Amylose. ADP-glucose + Amylose <=> ADP + Amylose (R02421, EC 2.4.1.21). Catalysed by starch synthase: glgA (MADAR_328).
  L-Glutamine <=> Carbamoyl phosphate. 2 ATP + L-Glutamine + HCO3- + H2O <=> 2 ADP + Orthophosphate + L-Glutamate + Carbamoyl phosphate (R00575, EC 6.3.5.5). Catalysed by carbamoyl-phosphate synthase large subunit: carB (MADAR_298); carbamoyl-phosphate synthase small subunit: carA (MADAR_299).
  L-Citrulline <=> N-(L-Arginino)succinate. ATP + L-Citrulline + L-Aspartate <=> AMP + Diphosphate + N-(L-Arginino)succinate (R01954, EC 6.3.4.5). Catalysed by argininosuccinate synthase: MADAR_302.
  D-Glucose 1-phosphate <=> dTDP-glucose. dTTP + D-Glucose 1-phosphate <=> Diphosphate + dTDP-glucose (R02328, EC 2.7.7.24). Catalysed by glucose-1-phosphate thymidylyltransferase: rffH (MADAR_031).
  L-Arogenate <=> L-Phenylalanine. L-Arogenate <=> L-Phenylalanine + H2O + CO2 (R00691, EC 4.2.1.51). Catalysed by prephenate dehydratase: pheA.
  trans,trans-Farnesyl diphosphate <=> di-trans,poly-cis-Undecaprenyl diphosphate. trans,trans-Farnesyl diphosphate + 8 Isopentenyl diphosphate <=> di-trans,poly-cis-Undecaprenyl diphosphate + 8 Diphosphate (R06447, EC 2.5.1.31). Catalysed by undecaprenyl diphosphate synthase: uppS (MADAR_525).
  trans,trans-Farnesyl diphosphate <=> all-trans-Octaprenyl diphosphate. trans,trans-Farnesyl diphosphate + 5 Isopentenyl diphosphate <=> all-trans-Octaprenyl diphosphate + 5 Diphosphate (R09248, EC 2.5.1.90). Catalysed by octaprenyl-diphosphate synthase: ispB (MADAR_314).
  Acyl-carrier protein + Malonyl-CoA <=> Malonyl-[acyl-carrier protein]. Malonyl-CoA + Acyl-carrier protein <=> CoA + Malonyl-[acyl-carrier protein] (R01626, EC 2.3.1.39). Catalysed by [acyl-carrier-protein] S-malonyltransferase: fabD (MADAR_259).
  Acetyl-CoA <=> Malonyl-CoA. ATP + Acetyl-CoA + HCO3- <=> ADP + Orthophosphate + Malonyl-CoA (R00742, EC 6.4.1.2). Catalysed by acetyl-CoA carboxylase, biotin carboxylase subunit: accC (MADAR_238); acetyl-CoA carboxylase carboxyl transferase subunit alpha: accA (MADAR_457); acetyl-CoA carboxylase carboxyl transferase subunit beta: accD (MADAR_201); acetyl-CoA carboxylase biotin carboxyl carrier protein: accB (MADAR_237).
  Malonyl-CoA <=> Dodecanoyl-[acyl-carrier protein]. Malonyl-CoA + Acetyl-CoA <=> Dodecanoyl-[acyl-carrier protein] (R11671). Catalysed by 3-oxoacyl-[acyl-carrier protein] reductase: fabG (MADAR_548); enoyl-[acyl-carrier protein] reductase I: fabI (MADAR_079); [acyl-carrier-protein] S-malonyltransferase: fabD.
  L-Aspartate <=> Oxaloacetate. L-Aspartate + 2-Oxoglutarate <=> Oxaloacetate + L-Glutamate (R00355, EC 2.6.1.1). Catalysed by aspartate aminotransferase: aspC.
  Oxaloacetate <=> Phosphoenolpyruvate. ATP + Oxaloacetate <=> ADP + Phosphoenolpyruvate + CO2 (R00341, EC 4.1.1.49). Catalysed by phosphoenolpyruvate carboxykinase (ATP): pck (MADAR_535).
  Pyruvate <=> Acetyl-CoA. Pyruvate + CoA + NAD+ <=> Acetyl-CoA + CO2 + NADH + H+ (R00209, EC 1.2.1.104). Catalysed by pyruvate dehydrogenase E1 component subunit alpha: acoA (MADAR_513); pyruvate dehydrogenase E1 component subunit beta: pdhB (MADAR_170); dihydrolipoyl dehydrogenase: lpd, lpdA; pyruvate dehydrogenase E2 component (dihydrolipoyllysine-residue acetyltransferase): aceF (MADAR_514).
  L-Tyrosine <=> 3-(4-Hydroxyphenyl)pyruvate. L-Tyrosine + 2-Oxoglutarate <=> 3-(4-Hydroxyphenyl)pyruvate + L-Glutamate (R00734, EC 2.6.1.1, 2.6.1.9). Catalysed by aspartate aminotransferase: aspC; histidinol-phosphate aminotransferase: hisC.
  Dimethylallyl diphosphate <=> tRNA containing 6-isopentenyladenosine. Dimethylallyl diphosphate + tRNA adenine <=> Diphosphate + tRNA containing 6-isopentenyladenosine (R01122, EC 2.5.1.75). Catalysed by tRNA dimethylallyltransferase: miaA (MADAR_429).
  2-Oxoglutarate <=> Succinyl-CoA. 2-Oxoglutarate + CoA + NAD+ <=> Succinyl-CoA + CO2 + NADH + H+ (R08549, EC 1.2.1.105). Catalysed by 2-oxoglutarate dehydrogenase E1 component: sucA (MADAR_041); dihydrolipoyl dehydrogenase: lpd, lpdA; 2-oxoglutarate dehydrogenase E2 component (dihydrolipoamide succinyltransferase): sucB (MADAR_005), sucB (MADAR_042).
  N-Acetyl-L-glutamate <=> N-Acetyl-L-glutamate 5-phosphate. ATP + N-Acetyl-L-glutamate <=> ADP + N-Acetyl-L-glutamate 5-phosphate (R02649, EC 2.7.2.8). Catalysed by acetylglutamate kinase: argB (MADAR_054).
  3-Phospho-D-glycerate <=> 3-Phospho-D-glyceroyl phosphate. ATP + 3-Phospho-D-glycerate <=> ADP + 3-Phospho-D-glyceroyl phosphate (R01512, EC 2.7.2.3). Catalysed by phosphoglycerate kinase: pgk (MADAR_323).
  3-Phospho-D-glycerate <=> 3-Phosphonooxypyruvate. 3-Phospho-D-glycerate + NAD+ <=> 3-Phosphonooxypyruvate + NADH + H+ (R01513, EC 1.1.1.95). Catalysed by D-3-phosphoglycerate dehydrogenase / 2-oxoglutarate reductase: serA (MADAR_333).
  O-Phospho-L-serine <=> 3-Phosphonooxypyruvate. O-Phospho-L-serine + 2-Oxoglutarate <=> 3-Phosphonooxypyruvate + L-Glutamate (R04173, EC 2.6.1.52). Catalysed by phosphoserine aminotransferase: serC (MADAR_152).
  2-Oxo-5-methylthiopentanoic acid <=> Homomethionine. 2-Oxo-5-methylthiopentanoic acid + L-Amino acid <=> Homomethionine + 2-Oxo acid (R08622, EC 2.6.1.-). Catalysed by branched-chain amino acid aminotransferase: ilvE.
  L-Homocysteine <=> L-Methionine. 5-Methyltetrahydropteroyltri-L-glutamate + L-Homocysteine <=> Tetrahydropteroyltri-L-glutamate + L-Methionine (R04405, EC 2.1.1.14). Catalysed by 5-methyltetrahydropteroyltriglutamate--homocysteine methyltransferase: metE (MADAR_498).
  2-Phospho-D-glycerate <=> Phosphoenolpyruvate. 2-Phospho-D-glycerate <=> Phosphoenolpyruvate + H2O (R00658, EC 4.2.1.11). Catalysed by enolase 1/2/3: eno (MADAR_351).
  2-Phospho-D-glycerate <=> 3-Phospho-D-glycerate (R01518, EC 5.4.2.12). Catalysed by 2,3-bisphosphoglycerate-independent phosphoglycerate mutase: pgm (MADAR_384).
  Ammonia <=> L-Glutamine. L-Glutamine + H2O <=> L-Glutamate + Ammonia (R00256, EC 6.3.5.5). Catalysed by carbamoyl-phosphate synthase large subunit: carB; carbamoyl-phosphate synthase small subunit: carA.
  ATP + Glycerol <=> ADP + sn-Glycerol 3-phosphate (R00847, EC 2.7.1.30). Catalysed by glycerol kinase: glpK (MADAR_183).
  CDP-diacylglycerol <=> Phosphatidylserine. CDP-diacylglycerol + L-Serine <=> CMP + Phosphatidylserine (R01800, EC 2.7.8.8). Catalysed by CDP-diacylglycerol---serine O-phosphatidyltransferase: pssA (MADAR_253).
  Phosphatidylserine <=> Phosphatidylethanolamine. Phosphatidylserine <=> Phosphatidylethanolamine + CO2 (R02055, EC 4.1.1.65). Catalysed by phosphatidylserine decarboxylase: psd (MADAR_390).
  Phosphatidate <=> CDP-diacylglycerol. CTP + Phosphatidate <=> Diphosphate + CDP-diacylglycerol (R01799, EC 2.7.7.41). Catalysed by phosphatidate cytidylyltransferase: cdsA (MADAR_391).
  Phosphatidate <=> 1-Acyl-sn-glycerol 3-phosphate. Phosphatidate + CoA <=> 1-Acyl-sn-glycerol 3-phosphate + Acyl-CoA (R02241, EC 2.3.1.51). Catalysed by 1-acyl-sn-glycerol-3-phosphate acyltransferase: plsC (MADAR_230).
  ADP <=> ATP. ATP + NDP <=> ADP + Nucleoside triphosphate (R00331, EC 2.7.4.6). Catalysed by nucleoside-diphosphate kinase: ndk (MADAR_177).
  N-Acetyl-L-glutamate 5-semialdehyde <=> N-Acetyl-L-glutamate 5-phosphate. N-Acetyl-L-glutamate 5-semialdehyde + Orthophosphate + NADP+ <=> N-Acetyl-L-glutamate 5-phosphate + NADPH + H+ (R03443, EC 1.2.1.38). Catalysed by N-acetyl-gamma-glutamyl-phosphate reductase: argC (MADAR_301).
  sn-Glycerol 3-phosphate <=> Glycerone phosphate. sn-Glycerol 3-phosphate + FAD <=> Glycerone phosphate + FADH2 (R00848, EC 1.1.5.3). Catalysed by glycerol-3-phosphate dehydrogenase: glpA (MADAR_182).
  D-Ribulose 5-phosphate <=> D-Xylulose 5-phosphate (R01529, EC 5.1.3.1). Catalysed by ribulose-phosphate 3-epimerase: rpe (MADAR_080).
  D-Fructose 1,6-bisphosphate <=> Glycerone phosphate + D-Glyceraldehyde 3-phosphate (R01068, EC 4.1.2.13). Catalysed by fructose-bisphosphate aldolase, class II: fbaA (MADAR_200).
  D-Glyceraldehyde 3-phosphate <=> Glycerone phosphate (R01015, EC 5.3.1.1). Catalysed by triosephosphate isomerase (TIM): tpiA (MADAR_508).
  D-Glyceraldehyde 3-phosphate <=> 3-Phospho-D-glyceroyl phosphate. D-Glyceraldehyde 3-phosphate + Orthophosphate + NAD+ <=> 3-Phospho-D-glyceroyl phosphate + NADH + H+ (R01061, EC 1.2.1.12). Catalysed by glyceraldehyde 3-phosphate dehydrogenase (phosphorylating): gapA (MADAR_562).
  D-Glyceraldehyde 3-phosphate + D-Fructose 6-phosphate <=> D-Erythrose 4-phosphate + D-Xylulose 5-phosphate. D-Fructose 6-phosphate + D-Glyceraldehyde 3-phosphate <=> D-Erythrose 4-phosphate + D-Xylulose 5-phosphate (R01067, EC 2.2.1.1). Catalysed by transketolase: tktB (MADAR_134), dxs (MADAR_135).
  D-Glyceraldehyde 3-phosphate + Sedoheptulose 7-phosphate <=> D-Xylulose 5-phosphate + D-Ribose 5-phosphate. Sedoheptulose 7-phosphate + D-Glyceraldehyde 3-phosphate <=> D-Ribose 5-phosphate + D-Xylulose 5-phosphate (R01641, EC 2.2.1.1). Catalysed by transketolase: tktB, dxs.
  D-Ribose 5-phosphate <=> 5-Phospho-alpha-D-ribose 1-diphosphate. ATP + D-Ribose 5-phosphate <=> AMP + 5-Phospho-alpha-D-ribose 1-diphosphate (R01049, EC 2.7.6.1). Catalysed by ribose-phosphate pyrophosphokinase: prsA (MADAR_221).
  D-Ribose 5-phosphate <=> D-Ribulose 5-phosphate (R01056, EC 5.3.1.6). Catalysed by ribose 5-phosphate isomerase B: rpiB (MADAR_322).
  D-Glyceraldehyde 3-phosphate + Sedoheptulose 7-phosphate <=> D-Erythrose 4-phosphate + D-Fructose 6-phosphate. Sedoheptulose 7-phosphate + D-Glyceraldehyde 3-phosphate <=> D-Erythrose 4-phosphate + D-Fructose 6-phosphate (R08575, EC 2.2.1.2). Catalysed by transaldolase: fsaB (MADAR_400).
  D-Fructose 6-phosphate <=> D-Fructose 1,6-bisphosphate. D-Fructose 1,6-bisphosphate + H2O <=> D-Fructose 6-phosphate + Orthophosphate (R00762, EC 3.1.3.11). Catalysed by fructose-1,6-bisphosphatase I: fbp (MADAR_231).
  2-Oxoadipate <=> Glutaryl-CoA. 2-Oxoadipate + CoA + NAD+ <=> Glutaryl-CoA + CO2 + NADH + H+ (R01933, EC 1.2.1.-). Catalysed by dihydrolipoyl dehydrogenase: lpd, lpdA; 2-oxoglutarate dehydrogenase E2 component (dihydrolipoamide succinyltransferase): sucB.
  L-Arginine <=> Agmatine. L-Arginine <=> Agmatine + CO2 (R00566, EC 4.1.1.19). Catalysed by arginine decarboxylase: speA (MADAR_545).
  N1-(3-Aminopropyl)agmatine <=> Spermidine. N1-(3-Aminopropyl)agmatine + H2O <=> Spermidine + Urea (R10347, EC 3.5.3.24). Catalysed by N1-aminopropylagmatine ureohydrolase: speB (MADAR_546).
  Prephenate <=> 3-(4-Hydroxyphenyl)pyruvate. Prephenate + NAD+ <=> 3-(4-Hydroxyphenyl)pyruvate + CO2 + NADH + H+ (R01728, EC 1.3.1.12). Catalysed by prephenate dehydrogenase: tyrA (MADAR_076).
  Isocitrate <=> Oxalosuccinate. Isocitrate + NADP+ <=> Oxalosuccinate + NADPH + H+ (R01899, EC 1.1.1.42). Catalysed by isocitrate dehydrogenase: icd (MADAR_343).
  Oxalosuccinate <=> 2-Oxoglutarate. Oxalosuccinate <=> 2-Oxoglutarate + CO2 (R00268, EC 1.1.1.42). Catalysed by isocitrate dehydrogenase: icd.
  (S)-Malate <=> Fumarate. (S)-Malate <=> Fumarate + H2O (R01082, EC 4.2.1.2). Catalysed by fumarate hydratase, class II: fumC (MADAR_257).
  Succinate <=> Succinyl-CoA. ATP + Succinate + CoA <=> ADP + Orthophosphate + Succinyl-CoA (R00405, EC 6.2.1.5). Catalysed by succinyl-CoA synthetase alpha subunit: sucD (MADAR_566); succinyl-CoA synthetase beta subunit: sucC (MADAR_045).
  Succinate <=> Fumarate. Quinone + Succinate <=> Hydroquinone + Fumarate (R02164, EC 1.3.5.1). Catalysed by succinate dehydrogenase flavoprotein subunit: sdhA (MADAR_459); succinate dehydrogenase iron-sulfur subunit: sdhB (MADAR_458); succinate dehydrogenase cytochrome b subunit: sdhC (MADAR_460).
  Aminofructose 6-phosphate <=> Iminoerythrose 4-phosphate. Aminofructose 6-phosphate + D-Ribose 5-phosphate <=> Iminoerythrose 4-phosphate + Sedoheptulose 7-phosphate (R06590, EC 2.2.1.1). Catalysed by transketolase: tktB, dxs.
  AMP <=> ADP. ATP + AMP <=> 2 ADP (R00127, EC 2.7.4.3). Catalysed by adenylate kinase: adk (MADAR_398).
  IMP <=> 1-(5'-Phosphoribosyl)-5-formamido-4-imidazolecarboxamide. IMP + H2O <=> 1-(5'-Phosphoribosyl)-5-formamido-4-imidazolecarboxamide (R01127, EC 3.5.4.10). Catalysed by phosphoribosylaminoimidazolecarboxamide formyltransferase / IMP cyclohydrolase: purH (MADAR_204).
  IMP <=> Xanthosine 5'-phosphate. IMP + NAD+ + H2O <=> Xanthosine 5'-phosphate + NADH + H+ (R01130, EC 1.1.1.205). Catalysed by IMP dehydrogenase: guaB (MADAR_452).
  Xanthosine 5'-phosphate <=> Xanthosine. Xanthosine 5'-phosphate + H2O <=> Xanthosine + Orthophosphate (R02719, EC 3.1.3.5). Catalysed by 5'/3'-nucleotidase: surE (MADAR_214).
  Xanthosine <=> Xanthine. Xanthosine + Orthophosphate <=> Xanthine + alpha-D-Ribose 1-phosphate (R02297, EC 2.4.2.1). Catalysed by purine-nucleoside phosphorylase: pnp (MADAR_108).
  Sulfate <=> Adenylyl sulfate. ATP + Sulfate <=> Diphosphate + Adenylyl sulfate (R00529, EC 2.7.7.4). Catalysed by sulfate adenylyltransferase subunit 1: cysN (MADAR_340); sulfate adenylyltransferase subunit 2: cysD (MADAR_341).
  N-Acetylornithine <=> L-Ornithine. N-Acetylornithine + H2O <=> Acetate + L-Ornithine (R00669, EC 3.5.1.16). Catalysed by acetylornithine deacetylase: MADAR_055.
  5-Phosphoribosylamine <=> 5-Phospho-alpha-D-ribose 1-diphosphate. 5-Phosphoribosylamine + Diphosphate + L-Glutamate <=> L-Glutamine + 5-Phospho-alpha-D-ribose 1-diphosphate + H2O (R01072, EC 2.4.2.14). Catalysed by amidophosphoribosyltransferase: purF (MADAR_207).
  L-Leucine <=> 4-Methyl-2-oxopentanoate. L-Leucine + 2-Oxoglutarate <=> 4-Methyl-2-oxopentanoate + L-Glutamate (R01090, EC 2.6.1.42). Catalysed by branched-chain amino acid aminotransferase: ilvE.
  N-Acetylornithine <=> N-Acetyl-L-glutamate 5-semialdehyde. N-Acetylornithine + 2-Oxoglutarate <=> N-Acetyl-L-glutamate 5-semialdehyde + L-Glutamate (R02283, EC 2.6.1.11). Catalysed by acetylornithine/N-succinyldiaminopimelate aminotransferase: argD (MADAR_017), argD (MADAR_300).
  5-Phosphoribosylamine <=> 5'-Phosphoribosylglycinamide. ATP + 5-Phosphoribosylamine + Glycine <=> ADP + Orthophosphate + 5'-Phosphoribosylglycinamide (R04144, EC 6.3.4.13). Catalysed by phosphoribosylamine---glycine ligase: purD (MADAR_203).
  5'-Phosphoribosylglycinamide <=> 5'-Phosphoribosyl-N-formylglycinamide. 10-Formyltetrahydrofolate + 5'-Phosphoribosylglycinamide <=> Tetrahydrofolate + 5'-Phosphoribosyl-N-formylglycinamide (R04325, EC 2.1.2.2). Catalysed by phosphoribosylglycinamide formyltransferase 1: purN (MADAR_205).
  5'-Phosphoribosyl-N-formylglycinamide <=> 2-(Formamido)-N1-(5'-phosphoribosyl)acetamidine. ATP + 5'-Phosphoribosyl-N-formylglycinamide + L-Glutamine + H2O <=> ADP + Orthophosphate + 2-(Formamido)-N1-(5'-phosphoribosyl)acetamidine + L-Glutamate (R04463, EC 6.3.5.3). Catalysed by phosphoribosylformylglycinamidine synthase: purL (MADAR_210).
  2-(Formamido)-N1-(5'-phosphoribosyl)acetamidine <=> Aminoimidazole ribotide. ATP + 2-(Formamido)-N1-(5'-phosphoribosyl)acetamidine <=> ADP + Orthophosphate + Aminoimidazole ribotide (R04208, EC 6.3.3.1). Catalysed by phosphoribosylformylglycinamidine cyclo-ligase: purM (MADAR_206).
  5-Carboxyamino-1-(5-phospho-D-ribosyl)imidazole <=> 1-(5-Phospho-D-ribosyl)-5-amino-4-imidazolecarboxylate (R07405, EC 5.4.99.18). Catalysed by 5-(carboxyamino)imidazole ribonucleotide mutase: purE (MADAR_209).
  1-(5-Phospho-D-ribosyl)-5-amino-4-imidazolecarboxylate <=> 1-(5'-Phosphoribosyl)-5-amino-4-(N-succinocarboxamide)-imidazole. ATP + 1-(5-Phospho-D-ribosyl)-5-amino-4-imidazolecarboxylate + L-Aspartate <=> ADP + Orthophosphate + 1-(5'-Phosphoribosyl)-5-amino-4-(N-succinocarboxamide)-imidazole (R04591, EC 6.3.2.6). Catalysed by phosphoribosylaminoimidazole-succinocarboxamide synthase: purC (MADAR_208).
  1-(5'-Phosphoribosyl)-5-amino-4-(N-succinocarboxamide)-imidazole <=> 1-(5'-Phosphoribosyl)-5-amino-4-imidazolecarboxamide. 1-(5'-Phosphoribosyl)-5-amino-4-(N-succinocarboxamide)-imidazole <=> Fumarate + 1-(5'-Phosphoribosyl)-5-amino-4-imidazolecarboxamide (R04559, EC 4.3.2.2). Catalysed by adenylosuccinate lyase: purB (MADAR_211).
  1-(5'-Phosphoribosyl)-5-amino-4-imidazolecarboxamide <=> 1-(5'-Phosphoribosyl)-5-formamido-4-imidazolecarboxamide. 10-Formyltetrahydrofolate + 1-(5'-Phosphoribosyl)-5-amino-4-imidazolecarboxamide <=> Tetrahydrofolate + 1-(5'-Phosphoribosyl)-5-formamido-4-imidazolecarboxamide (R04560, EC 2.1.2.3). Catalysed by phosphoribosylaminoimidazolecarboxamide formyltransferase / IMP cyclohydrolase: purH.
  Enzyme N6-(dihydrolipoyl)lysine + NAD+ <=> Enzyme N6-(lipoyl)lysine + NADH + H+ (R07618, EC 1.8.1.4). Catalysed by dihydrolipoyl dehydrogenase: lpd, lpdA.

## Modules complete in this genome
  Cysteine biosynthesis, serine => cysteine (M00021)
  Histidine biosynthesis, PRPP => histidine (M00026)
